Nucleotide Salvage Pathway in an organism or community that the file does not name
Subsystem of SRR9221901.asm1 (Gibbons-Lab/2021_microbiome_course_data), a genome-scale metabolic model of an organism or community that the file does not name. It holds 113 reactions and 64 genes.
The model file names no subsystems; reactions are grouped by the subsystem or pathway that their identifiers have in BiGG, VMH, KEGG or MetaCyc, so a group may be only a fragment of its pathway.

1. Adenylate kinase (ADK1), EC 2.7.4.3
   AMP + ATP ⇌ 2 ADP  (cytosol)
   Genes: k141_84_62

2. Adentylate kinase (GTP) (ADK3), EC 2.7.4.10, 2.7.4.4
   AMP + GTP ⇌ ADP + GDP  (cytosol)
   Genes: k141_84_62

3. Adenylate cyclase (ADNCYC), EC 4.6.1.1
   ATP → CAMP + Diphosphate  (cytosol)
   Genes: k141_165_68

4. 3',5'-cyclic-nucleotide phosphodiesterase (PDE1), EC 3.1.4.17, 3.1.4.53
   CAMP + H2O → AMP + H+  (cytosol)
   Genes: k141_64_38

5. ADPribose diphosphatase (ADPRDP), EC 3.6.1.13
   ADPribose + H2O → AMP + 2 H+ + Alpha-D-Ribose 5-phosphate  (cytosol)
   Genes: k141_128_27 or k141_69_10

6. Ap4A synthetase (AP4AS), EC 2.7.7
   2 ATP + H+ → P1,P4-Bis(5'-adenosyl) tetraphosphate + Diphosphate  (cytosol)
   Genes: k141_115_18

7. Ap4A hydrolase (AP4AH), EC 3.6.1.41
   P1,P4-Bis(5'-adenosyl) tetraphosphate + H2O → 2 ADP + 2 H+  (cytosol)
   Genes: k141_50_87

8. ATP amine hydrolysis (spontaneous) (ATPHs), EC 3.5.4.17, 3.5.4.18
   ATP + H2O + H+ → ITP + Ammonium  (cytosol)
   Genes: none (spontaneous)

9. Adentylate kinase (ITP) (ADK4)
   AMP + ITP ⇌ ADP + IDP  (cytosol)
   Genes: k141_84_62

10. Nucleoside-triphosphatase (ITP) (NTP10), EC 3.6.1.5
   H2O + ITP → H+ + IDP + Phosphate  (cytosol)
   Genes: k141_70_366

11. Nucleoside triphosphate pyrophosphorylase (itp) (NTPP9), EC 3.6.1.-, 3.6.1.8, 3.6.1.9
   H2O + ITP → H+ + IMP + Diphosphate  (cytosol)
   Genes: k141_126_38 or k141_70_51

12. Cytosine deaminase (CSND), EC 3.5.4.1
   Cytosine + H2O + H+ → Ammonium + Uracil  (cytosol)
   Genes: k141_109_12 or k141_115_12

13. Dihydrouracil dehydrogenase (NAD) (DURADx), EC 1.3.1.1
   5,6-dihydrouracil + NAD+ ⇌ H+ + NADH + Uracil  (cytosol)
   Genes: k141_25_23

14. Deoxyuridine phosphorylase (DURIPP), EC 2.4.2.1, 2.4.2.2, 2.4.2.3, 2.4.2.4
   Deoxyuridine + Phosphate ⇌ 2-Deoxy-D-ribose 1-phosphate + Uracil  (cytosol)
   Genes: k141_165_17 or k141_51_133 or k141_51_38

15. Purine-nucleoside phosphorylase (Deoxyadenosine) (PUNP2), EC 2.4.2.1
   Deoxyadenosine + Phosphate ⇌ 2-Deoxy-D-ribose 1-phosphate + Adenine  (cytosol)
   Genes: k141_165_17 or k141_51_133

16. Purine-nucleoside phosphorylase (Deoxyguanosine) (PUNP4), EC 2.4.2.1, 2.4.2.4
   Deoxyguanosine + Phosphate ⇌ 2-Deoxy-D-ribose 1-phosphate + Guanine  (cytosol)
   Genes: k141_165_17 or k141_51_133

17. Purine-nucleoside phosphorylase (Deoxyinosine) (PUNP6), EC 2.4.2.1, 2.4.2.4
   Deoxyinosine + Phosphate ⇌ 2-Deoxy-D-ribose 1-phosphate + Hypoxanthine  (cytosol)
   Genes: k141_165_17 or k141_51_133

18. Thymidine phosphorylase (TMDPP), EC 2.4.2.2, 2.4.2.4
   Phosphate + Thymidine ⇌ 2-Deoxy-D-ribose 1-phosphate + Thymine  (cytosol)
   Genes: k141_51_38

19. Hypoxanthine dehydrogenase (HXAND), EC 1.17.1.4
   H2O + Hypoxanthine + NAD+ → H+ + NADH + Xanthine  (cytosol)
   Genes: k141_70_415 or k141_70_421 or k141_70_422 or k141_70_423 or (k141_70_421 and k141_70_422) or (k141_70_421 and k141_70_422 and k141_70_423)

20. Purine-nucleoside phosphorylase (Xanthosine) (PUNP7), EC 2.4.2.-, 2.4.2.1
   Phosphate + Xanthosine ⇌ Alpha-D-Ribose 1-phosphate + Xanthine  (cytosol)
   Genes: k141_165_17 or k141_51_133

21. Purine-nucleoside phosphorylase (Adenosine) (PUNP1), EC 2.4.2.1
   Adenosine + Phosphate ⇌ Adenine + Alpha-D-Ribose 1-phosphate  (cytosol)
   Genes: k141_165_17 or k141_51_133

22. Adenine deaminase (ADD), EC 3.5.4.2
   Adenine + H2O + H+ → Hypoxanthine + Ammonium  (cytosol)
   Genes: k141_20_65

23. Hypoxanthine phosphoribosyltransferase (Hypoxanthine) (HXPRT), EC 2.4.2.8
   Hypoxanthine + 5-Phospho-alpha-D-ribose 1-diphosphate → IMP + Diphosphate  (cytosol)
   Genes: k141_51_47

24. Purine-nucleoside phosphorylase (Inosine) (PUNP5), EC 2.4.2.1, 2.4.2.15
   Inosine + Phosphate ⇌ Hypoxanthine + Alpha-D-Ribose 1-phosphate  (cytosol)
   Genes: k141_165_17 or k141_51_133

25. Purine-nucleoside phosphorylase (Guanosine) (PUNP3), EC 2.4.2.1, 2.4.2.15
   Guanosine + Phosphate ⇌ Guanine + Alpha-D-Ribose 1-phosphate  (cytosol)
   Genes: k141_165_17 or k141_51_133

26. Guanine phosphoribosyltransferase (GUAPRT), EC 2.4.2.22, 2.4.2.7, 2.4.2.8
   Guanine + 5-Phospho-alpha-D-ribose 1-diphosphate → GMP + Diphosphate  (cytosol)
   Genes: k141_50_88 or k141_51_47

27. Guanylate kinase (GMP:ATP) (GK1), EC 2.7.4.8
   ATP + GMP ⇌ ADP + GDP  (cytosol)
   Genes: k141_70_339 or k141_70_358

28. 5'-nucleotidase (GMP) (NTD9), EC 3.1.3.5
   GMP + H2O → Guanosine + Phosphate  (cytosol)
   Genes: k141_70_172

29. Pyrimidine-nucleoside phosphorylase (uracil) (PYNP2r), EC 2.4.2.2, 2.4.2.3
   Phosphate + Uridine ⇌ Alpha-D-Ribose 1-phosphate + Uracil  (cytosol)
   Genes: k141_51_38

30. Uracil phosphoribosyltransferase (UPPRT), EC 2.4.2.9
   5-Phospho-alpha-D-ribose 1-diphosphate + Uracil → Diphosphate + UMP  (cytosol)
   Genes: k141_50_24

31. 5'-nucleotidase (UMP) (NTD2), EC 3.1.3.5
   H2O + UMP → Phosphate + Uridine  (cytosol)
   Genes: k141_25_7 or k141_70_172

32. Uridine kinase  ATPUridine (URIK1), EC 2.7.1.213, 2.7.1.48
   ATP + Uridine → ADP + H+ + UMP  (cytosol)
   Genes: k141_59_3 or k141_70_49

33. UMP kinase (UMPK), EC 2.7.4.14, 2.7.4.22, 2.7.4.4
   ATP + UMP ⇌ ADP + UDP  (cytosol)
   Genes: k141_25_34 or k141_69_46 or (k141_25_34 and k141_69_46)

34. Uridine kinase (GTP:Uridine) (URIK2), EC 2.7.1.48
   GTP + Uridine → GDP + H+ + UMP  (cytosol)
   Genes: k141_59_3 or k141_70_49

35. Adenine phosphoribosyltransferase (ADPT), EC 2.4.2.7, 2.4.2.8
   Adenine + 5-Phospho-alpha-D-ribose 1-diphosphate → AMP + Diphosphate  (cytosol)
   Genes: k141_50_88 or k141_51_47

36. Xanthine dehydrogenase (XAND), EC 1.17.1.4
   H2O + NAD+ + Xanthine → H+ + NADH + Urate  (cytosol)
   Genes: k141_70_415 or k141_70_421 or k141_70_422 or (k141_70_421 and k141_70_422)

37. Xanthine phosphoribosyltransferase (XPPT), EC 2.4.2.22, 2.4.2.8
   5-Phospho-alpha-D-ribose 1-diphosphate + Xanthine → Diphosphate + Xanthosine 5'-phosphate  (cytosol)
   Genes: k141_51_47 or k141_67_21

38. 5'-nucleotidase (XMP) (NTD10), EC 3.1.3.5
   H2O + Xanthosine 5'-phosphate → Phosphate + Xanthosine  (cytosol)
   Genes: k141_70_172

39. Cytidylate kinase (CMP) (CYTK1), EC 2.7.4.14, 2.7.4.25
   ATP + CMP ⇌ ADP + CDP  (cytosol)
   Genes: k141_69_46

40. Nucleoside-diphosphate kinase (ATP:CDP) (NDPK3), EC 2.7.4.6
   ATP + CDP ⇌ ADP + CTP  (cytosol)
   Genes: k141_51_40 or k141_84_62

41. Nucleoside-triphosphatase (CTP) (NTP5), EC 3.6.1.15, 3.6.1.5
   CTP + H2O → CDP + H+ + Phosphate  (cytosol)
   Genes: k141_70_366

42. Pyruvate kinase(4) (PYK4), EC 2.7.1.40
   CDP + H+ + Phosphoenolpyruvate → CTP + Pyruvate  (cytosol)
   Genes: k141_51_40

43. Nucleoside triphosphate pyrophosphorylase (ctp) (NTPP4), EC 3.6.1.65, 3.6.1.8, 3.6.1.9
   CTP + H2O → CMP + H+ + Diphosphate  (cytosol)
   Genes: k141_69_10 or k141_70_51

44. Ribonucleoside triphosphate reductase  CTP (RNTR3), EC 1.17.4.2
   CTP + Reduced thioredoxin → DCTP + H2O + Oxidized thioredoxin  (cytosol)
   Genes: k141_10_10 or k141_95_14 or (k141_10_10 and k141_10_9)

45. DCTP deaminase (DCTPD), EC 3.5.4.13
   DCTP + H2O + H+ → DUTP + Ammonium  (cytosol)
   Genes: k141_115_12

46. DUTP diphosphatase (DUTPDP), EC 3.6.1.-, 3.6.1.23, 3.6.1.9
   DUTP + H2O → DUMP + H+ + Diphosphate  (cytosol)
   Genes: k141_51_62 or k141_69_10 or k141_70_51

47. 5'-nucleotidase (dUMP) (NTD1), EC 3.1.3.5, 3.1.3.89
   DUMP + H2O → Deoxyuridine + Phosphate  (cytosol)
   Genes: k141_113_1 or k141_25_7 or k141_70_172

48. Deoxyuridine kinase (ATP:Deoxyuridine) (DURIK1), EC 2.7.1.145, 2.7.1.21
   ATP + Deoxyuridine → ADP + DUMP + H+  (cytosol)
   Genes: k141_69_35

49. Thymidylate synthase (TMDS), EC 2.1.1.45
   DUMP + 5,10-Methylenetetrahydrofolate → 7,8-Dihydrofolate + DTMP  (cytosol)
   Genes: k141_70_338

50. DTMP kinase (DTMPK), EC 2.7.4.12, 2.7.4.13, 2.7.4.9
   ATP + DTMP ⇌ ADP + DTDP  (cytosol)
   Genes: k141_70_339

51. Nucleoside-diphosphate kinase (ATP:dTDP) (NDPK4), EC 2.7.4.6
   ATP + DTDP ⇌ ADP + DTTP  (cytosol)
   Genes: k141_84_62

52. Nucleoside triphosphate pyrophosphorylase (dttp) (NTPP7), EC 3.6.1.19, 3.6.1.9
   DTTP + H2O → DTMP + H+ + Diphosphate  (cytosol)
   Genes: k141_51_61 or k141_69_10 or k141_70_51

53. 5'-nucleotidase (dTMP) (NTD5), EC 3.1.3.35, 3.1.3.5, 3.1.3.89
   DTMP + H2O → Phosphate + Thymidine  (cytosol)
   Genes: k141_113_1 or k141_25_7 or k141_70_172

54. Thymidine kinase (ATP:thymidine) (TMDK1), EC 2.7.1.145, 2.7.1.21
   ATP + Thymidine → ADP + DTMP + H+  (cytosol)
   Genes: k141_69_35 or k141_70_339

55. Uridylate kinase (dUMP) (URIDK2r), EC 2.7.4.13, 2.7.4.4, 2.7.4.9
   ATP + DUMP ⇌ ADP + DUDP  (cytosol)
   Genes: k141_25_34 or k141_69_46 or k141_70_339

56. Nucleoside-diphosphate kinase (ATP:dUDP) (NDPK6), EC 2.7.4.6
   ATP + DUDP ⇌ ADP + DUTP  (cytosol)
   Genes: k141_84_62

57. Nucleoside-diphosphate kinase (ATP:dCDP) (NDPK7), EC 2.7.4.6
   ATP + DCDP ⇌ ADP + DCTP  (cytosol)
   Genes: k141_84_62

58. Nucleoside triphosphate pyrophosphorylase (dctp) (NTPP3), EC 3.6.1.12, 3.6.1.65, 3.6.1.9
   DCTP + H2O → DCMP + H+ + Diphosphate  (cytosol)
   Genes: k141_69_10 or k141_70_51

59. Cytidylate kinase (dCMP) (CYTK2), EC 2.7.4.13, 2.7.4.14, 2.7.4.25
   ATP + DCMP ⇌ ADP + DCDP  (cytosol)
   Genes: k141_69_46

60. 5'-nucleotidase (dCMP) (NTD3), EC 3.1.3.5, 3.1.3.89
   DCMP + H2O → Deoxycytidine + Phosphate  (cytosol)
   Genes: k141_113_1 or k141_70_172

61. Deoxycytidine deaminase (DCYTD), EC 3.5.4.5
   Deoxycytidine + H2O + H+ → Deoxyuridine + Ammonium  (cytosol)
   Genes: k141_51_132

62. Ribonucleoside-triphosphate reductase (CTP) (flavodoxin) (RNTR3c)
   CTP + Flavodoxin (reduced) - obsolete → DCTP + Flavodoxin (oxidized) - obsolete + H2O  (cytosol)
   Genes: k141_10_10 or (k141_10_10 and k141_10_9)

63. Ribonucleoside-diphosphate reductase (CDP) (RNDR3), EC 1.17.4.1
   CDP + Reduced thioredoxin → DCDP + H2O + Oxidized thioredoxin  (cytosol)
   Genes: k141_10_10 or k141_45_43 or k141_95_14 or k141_95_7 or (k141_45_43 and k141_95_7) or (k141_95_14 and k141_95_7) or (k141_95_6 and k141_95_7)

64. Ribonucleoside-diphosphate reductase (CDP) (glutaredoxin) (RNDR3b)
   CDP + Glutaredoxin (reduced) → DCDP + Glutaredoxin (oxidized) + H2O  (cytosol)
   Genes: k141_95_7

65. Diguanylate cyclase (DGUNC)
   2 GTP → Cyclic diguanosine monophosphate + 2 Diphosphate  (cytosol)
   Genes: k141_109_6 or k141_132_44 or k141_132_49 or k141_153_60 or k141_165_71 or k141_64_38 or k141_67_15 or k141_70_239 or k141_82_14

66. GTP diphosphohydrolase (GTPH1), EC 3.6.1.5
   GTP + 2 H2O → GMP + 2 H+ + 2 Phosphate  (cytosol)
   Genes: k141_70_45

67. GTP amine hydrolysis (spontaneous) (GTPHs)
   GTP + H2O + H+ → Ammonium + XTP  (cytosol)
   Genes: none (spontaneous)

68. Nucleoside triphosphate pyrophosphorylase (xtp) (NTPP11), EC 3.6.1.-, 3.6.1.66
   H2O + XTP → H+ + Diphosphate + Xanthosine 5'-phosphate  (cytosol)
   Genes: k141_126_38 or k141_70_51

69. Guanylate cyclase (GUACYC), EC 4.6.1.1, 4.6.1.2
   GTP → 3',5'-Cyclic GMP + Diphosphate  (cytosol)
   Genes: k141_132_44 or k141_153_60 or k141_165_68 or k141_64_38 or k141_67_15

70. 3',5'-cyclic-nucleotide phosphodiesterase (PDE4), EC 3.1.4.17, 3.1.4.35
   3',5'-Cyclic GMP + H2O → GMP + H+  (cytosol)
   Genes: k141_132_44 or k141_153_60 or k141_64_38

71. Linear diguanylate phosphodiesterase (LDGUNPD)
   5-Phosphoguanylyl(3->5)guanosine + H2O → 2 GMP + H+  (cytosol)
   Genes: k141_64_38

72. Nucleoside-diphosphate kinase (ATP:GDP) (NDPK1), EC 2.7.4.6
   ATP + GDP ⇌ ADP + GTP  (cytosol)
   Genes: k141_51_40 or k141_84_62

73. Nucleoside-diphosphate kinase (ATP:UDP) (NDPK2), EC 2.7.4.6
   ATP + UDP ⇌ ADP + UTP  (cytosol)
   Genes: k141_84_62

74. Nucleoside triphosphate pyrophosphorylase (utp) (NTPP8), EC 3.6.1.8, 3.6.1.9
   H2O + UTP → H+ + Diphosphate + UMP  (cytosol)
   Genes: k141_51_61 or k141_70_51

75. Ribonucleoside triphosphate reductase  UTP (RNTR4), EC 1.17.4.2
   Reduced thioredoxin + UTP → DUTP + H2O + Oxidized thioredoxin  (cytosol)
   Genes: k141_10_10 or k141_95_14 or (k141_10_10 and k141_10_9)

76. Ribonucleoside-triphosphate reductase (UTP) (flavodoxin) (RNTR4c)
   Flavodoxin (reduced) - obsolete + UTP → DUTP + Flavodoxin (oxidized) - obsolete + H2O  (cytosol)
   Genes: k141_10_10 or (k141_10_10 and k141_10_9)

77. Nicotinate-nucleotide adenylyltransferase (NNATr), EC 2.7.7.1, 2.7.7.18
   ATP + H+ + Nicotinate D-ribonucleotide ⇌ Deamino-NAD+ + Diphosphate  (cytosol)
   Genes: k141_126_36

78. 5'-nucleotidase (CMP) (NTD4), EC 3.1.3.5, 3.1.3.91
   CMP + H2O → Cytidine + Phosphate  (cytosol)
   Genes: k141_70_172

79. Cytidine deaminase (CYTD), EC 3.5.4.5
   Cytidine + H2O + H+ → Ammonium + Uridine  (cytosol)
   Genes: k141_51_132

80. ATP:cytidine 5'-phosphotransferase (CYTDK1), EC 2.7.1.213, 2.7.1.48
   ATP + Cytidine → ADP + CMP + H+  (cytosol)
   Genes: k141_59_3

81. Cytidine kinase (GTP) (CYTDK2), EC 2.7.1.213, 2.7.1.48
   Cytidine + GTP → CMP + GDP + H+  (cytosol)
   Genes: k141_59_3 or k141_70_49

82. 5'-nucleotidase (AMP) (NTD7), EC 3.1.3.5
   AMP + H2O → Adenosine + Phosphate  (cytosol)
   Genes: k141_70_172

83. Adenosine deaminase (ADA), EC 3.5.4.4
   Adenosine + H2O + H+ → Inosine + Ammonium  (cytosol)
   Genes: k141_109_12

84. Adenosine kinase (ADNK1), EC 2.7.1.20, 2.7.1.74
   Adenosine + ATP → ADP + AMP + H+  (cytosol)
   Genes: k141_84_62

85. Nucleoside-triphosphatase (GTP) (NTP3), EC 3.6.1.15, 3.6.1.5, 3.6.5.1, 3.6.5.2, 3.6.5.3, 3.6.5.4, 3.6.5.5, 3.6.5.6
   GTP + H2O → GDP + H+ + Phosphate  (cytosol)
   Genes: k141_150_61 or k141_20_12 or k141_45_30 or k141_70_314 or k141_70_366 or (k141_113_9 and k141_126_38 and k141_70_314 and k141_70_315)

86. Nucleoside triphosphate pyrophosphorylase (gtp) (NTPP2), EC 3.6.1.-, 3.6.1.8, 3.6.1.9
   GTP + H2O → GMP + H+ + Diphosphate  (cytosol)
   Genes: k141_69_10 or k141_70_51 or (k141_95_6 and k141_95_7)

87. Nucleoside triphosphate pyrophosphorylase (atp) (NTPP6), EC 3.6.1.8, 3.6.1.9
   ATP + H2O → AMP + H+ + Diphosphate  (cytosol)
   Genes: k141_70_51

88. Nucleoside triphosphate tripolyhydrolase (NTPTP2)
   GTP + H2O → Guanosine + Inorganic triphosphate  (cytosol)
   Genes: k141_70_307

89. Pyruvate kinase(2) (PYK2), EC 2.7.1.40
   H+ + Phosphoenolpyruvate + UDP → Pyruvate + UTP  (cytosol)
   Genes: k141_51_40

90. Pyruvate kinase(3) (PYK3), EC 2.7.1.40
   GDP + H+ + Phosphoenolpyruvate → GTP + Pyruvate  (cytosol)
   Genes: k141_150_70 or k141_51_40

91. Ribonucleoside-diphosphate reductase (ADP) (RNDR1), EC 1.17.4.1
   ADP + Reduced thioredoxin → DADP + H2O + Oxidized thioredoxin  (cytosol)
   Genes: k141_10_10 or k141_45_43 or k141_95_14 or k141_95_7 or (k141_45_43 and k141_95_7) or (k141_95_14 and k141_95_7) or (k141_95_6 and k141_95_7)

92. Deoxyadenylate kinase (DADK), EC 2.7.4.11, 2.7.4.13, 2.7.4.3
   ATP + DAMP ⇌ ADP + DADP  (cytosol)
   Genes: k141_84_62

93. Nucleoside-diphosphate kinase (ATP:dADP) (NDPK8), EC 2.7.4.6
   ATP + DADP ⇌ ADP + DATP  (cytosol)
   Genes: k141_84_62

94. DATP amine hydrolysis (spontaneous) (DATPHs)
   DATP + H2O + H+ → DITP(4-) + Ammonium  (cytosol)
   Genes: none (spontaneous)

95. Nucleoside triphosphate pyrophosphorylase (ditp) (NTPP10), EC 3.6.1.-, 3.6.1.66
   DITP(4-) + H2O → DIMP C10H12N4O7P + H+ + Diphosphate  (cytosol)
   Genes: k141_126_38 or k141_70_51

96. 5'-nucleotidase (dIMP) (NTD12)
   DIMP C10H12N4O7P + H2O → Deoxyinosine + Phosphate  (cytosol)
   Genes: k141_113_1

97. Nucleoside triphosphate pyrophosphorylase (datp) (NTPP5), EC 3.6.1.19, 3.6.1.9
   DATP + H2O → DAMP + H+ + Diphosphate  (cytosol)
   Genes: k141_70_51

98. 5'-nucleotidase (dAMP) (NTD6), EC 3.1.3.5, 3.1.3.89
   DAMP + H2O → Deoxyadenosine + Phosphate  (cytosol)
   Genes: k141_113_1 or k141_70_172

99. Deoxyadenosine deaminase (DADA), EC 3.5.4.4
   Deoxyadenosine + H2O + H+ → Deoxyinosine + Ammonium  (cytosol)
   Genes: k141_109_12

100. Ribonucleoside-diphosphate reductase (ADP) (glutaredoxin) (RNDR1b)
   ADP + Glutaredoxin (reduced) → DADP + Glutaredoxin (oxidized) + H2O  (cytosol)
   Genes: k141_95_7

101. Ribonucleoside-diphosphate reductase (GDP) (RNDR2), EC 1.17.4.1
   GDP + Reduced thioredoxin → DGDP + H2O + Oxidized thioredoxin  (cytosol)
   Genes: k141_10_10 or k141_45_43 or k141_95_14 or k141_95_7 or (k141_45_43 and k141_95_7) or (k141_95_14 and k141_95_7) or (k141_95_6 and k141_95_7)

102. Deoxyguanylate kinase (dGMP:ATP) (DGK1), EC 2.7.4.12, 2.7.4.13, 2.7.4.8
   ATP + DGMP ⇌ ADP + DGDP  (cytosol)
   Genes: k141_70_339 or k141_70_358

103. Nucleoside-diphosphate kinase (ATP:dGDP) (NDPK5), EC 2.7.4.6
   ATP + DGDP ⇌ ADP + DGTP  (cytosol)
   Genes: k141_84_62

104. Nucleoside triphosphate pyrophosphorylase (dgtp) (NTPP1), EC 3.6.1.-, 3.6.1.19, 3.6.1.9
   DGTP + H2O → DGMP + H+ + Diphosphate  (cytosol)
   Genes: k141_69_10 or k141_70_51

105. 5'-nucleotidase (dGMP) (NTD8), EC 3.1.3.5, 3.1.3.89
   DGMP + H2O → Deoxyguanosine + Phosphate  (cytosol)
   Genes: k141_113_1 or k141_70_172

106. Nucleoside triphosphate tripolyhydrolase (NTPTP1), EC 3.1.5.1
   DGTP + H2O → Deoxyguanosine + Inorganic triphosphate  (cytosol)
   Genes: k141_70_307

107. Ribonucleoside-diphosphate reductase (GDP) (glutaredoxin) (RNDR2b)
   GDP + Glutaredoxin (reduced) → DGDP + Glutaredoxin (oxidized) + H2O  (cytosol)
   Genes: k141_95_7

108. Ribonucleoside-diphosphate reductase (UDP) (RNDR4), EC 1.17.4.1
   Reduced thioredoxin + UDP → DUDP + H2O + Oxidized thioredoxin  (cytosol)
   Genes: k141_10_10 or k141_45_43 or k141_95_14 or k141_95_7 or (k141_45_43 and k141_95_7) or (k141_95_14 and k141_95_7) or (k141_95_6 and k141_95_7)

109. Ribonucleoside-diphosphate reductase (UDP) (glutaredoxin) (RNDR4b)
   Glutaredoxin (reduced) + UDP → DUDP + Glutaredoxin (oxidized) + H2O  (cytosol)
   Genes: k141_95_7

110. Ribonucleoside triphosphate reductase  ATP (RNTR1), EC 1.17.4.2
   ATP + Reduced thioredoxin → DATP + H2O + Oxidized thioredoxin  (cytosol)
   Genes: k141_10_10 or k141_95_14 or (k141_10_10 and k141_10_9)

111. Ribonucleoside-triphosphate reductase (ATP) (flavodoxin) (RNTR1c)
   ATP + Flavodoxin (reduced) - obsolete → DATP + Flavodoxin (oxidized) - obsolete + H2O  (cytosol)
   Genes: k141_10_10 or (k141_10_10 and k141_10_9)

112. Ribonucleoside triphosphate reductase  GTP (RNTR2), EC 1.17.4.2
   GTP + Reduced thioredoxin → DGTP + H2O + Oxidized thioredoxin  (cytosol)
   Genes: k141_10_10 or k141_95_14 or (k141_10_10 and k141_10_9)

113. Ribonucleoside-triphosphate reductase (GTP) (flavodoxin) (RNTR2c)
   Flavodoxin (reduced) - obsolete + GTP → DGTP + Flavodoxin (oxidized) - obsolete + H2O  (cytosol)
   Genes: k141_10_10 or (k141_10_10 and k141_10_9)

Genes: k141_109_12, k141_20_65, k141_84_62, k141_165_68, k141_128_27, k141_69_10, k141_50_88, k141_51_47, k141_50_87, k141_115_18, k141_115_12, k141_51_132, k141_59_3, k141_70_49, k141_69_46, k141_70_339, k141_70_358, k141_109_6, k141_132_44, k141_132_49, k141_153_60, k141_165_71, k141_64_38, k141_67_15, k141_70_239, k141_82_14, k141_25_23, k141_69_35, k141_165_17, k141_51_133, k141_51_38, k141_51_62, k141_70_51, k141_70_45, k141_70_415, k141_70_421, k141_70_422, k141_70_423, k141_51_40, k141_126_36, k141_113_1, k141_25_7, k141_70_172, k141_70_366, k141_150_61, k141_20_12, k141_45_30, k141_70_314, k141_113_9, k141_126_38, k141_70_315, k141_95_6, k141_95_7, k141_51_61, k141_70_307, k141_150_70, k141_10_10, k141_45_43, k141_95_14, k141_10_9, k141_70_338, k141_25_34, k141_50_24, k141_67_21